One subsystem of Path2Models BMID000000141641, a genome-scale metabolic model of Acholeplasma laidlawii (strain PG-8A): 18 reactions and 26 genes.
The model assigns no subsystems; reactions are grouped by the KEGG pathway of their KEGG reaction, so a group may be only a fragment of its pathway. Arrows are two-way because the pipeline did not curate directions.

1. UDP-glucose 4-epimerase, EC 5.1.3.2
   UDP-D-glucose(2-) ⇌ UDP-alpha-D-galactose  (intracellular)
   Genes: galE or MetaCyc_GI40_1052_MONOMER

2. UDP-glucose:alpha-D-galactose-1-phosphate uridylyltransferase, EC 2.7.7.12
   alpha-D-galactose 1-phosphate(2-) + UDP-D-glucose(2-) ⇌ alpha-D-glucose 1-phosphate(2-) + UDP-alpha-D-galactose  (intracellular)

3. alpha-D-Glucose 1-phosphate 1,6-phosphomutase, EC 5.4.2.10, 5.4.2.2, 5.4.2.5, 5.4.2.6, 5.4.2.8
   alpha-D-glucose 6-phosphate(2-) ⇌ alpha-D-glucose 1-phosphate(2-)  (intracellular)
   Genes: ACL_RS04200 or MetaCyc_GI40_849_MONOMER or MetaCyc_GI40_1062_MONOMER

4. UTP:alpha-D-glucose-1-phosphate uridylyltransferase, EC 2.7.7.9
   H(+) + diphosphate(3-) + UDP-D-glucose(2-) ⇌ H(+) + UTP (3-) + alpha-D-glucose 1-phosphate(2-)  (intracellular)
   Genes: ACL_RS04150 or MetaCyc_GI40_839_MONOMER

5. ATP:alpha-D-glucose-1-phosphate adenylyltransferase, EC 2.7.7.27
   H(+) + ATP + alpha-D-glucose 1-phosphate(2-) ⇌ diphosphate(3-) + ADP-D-glucose  (intracellular)
   Genes: ACL_RS02605 or MetaCyc_GI40_519_MONOMER

6. UTP:N-acetyl-alpha-D-glucosamine-1-phosphate uridylyltransferase, EC 2.7.7.23
   H(+) + diphosphate(3-) + UDP-N-acetyl-alpha-D-glucosamine(2-) ⇌ H(+) + UTP (3-) + N-acetyl-alpha-D-glucosamine 1-phosphate(2-)  (intracellular)
   Genes: glmU or MetaCyc_GI40_1036_MONOMER

7. Acetyl-CoA:D-glucosamine-1-phosphate N-acetyltransferase, EC 2.3.1.157
   H(+) + CoA + N-acetyl-alpha-D-glucosamine 1-phosphate(2-) ⇌ acetyl-CoA(4-) + alpha-D-glucosamine 1-phosphate(1-)  (intracellular)
   Genes: glmU or MetaCyc_GI40_1036_MONOMER

8. D-Glucosamine 1-phosphate 1,6-phosphomutase, EC 5.4.2.10, 5.4.2.2
   alpha-D-glucosamine 1-phosphate(1-) ⇌ 2-ammonio-2-deoxy-D-glucopyranose 6-phosphate(1-)  (intracellular)
   Genes: ACL_RS05130 or MetaCyc_GI40_1037_MONOMER

9. D-glucosamine-6-phosphate aminohydrolase (ketol isomerizing), EC 3.5.99.6
   H2O + 2-ammonio-2-deoxy-D-glucopyranose 6-phosphate(1-) ⇌ NH4(+) + beta-D-fructofuranose 6-phosphate(2-)  (intracellular)
   Genes: nagB or ACL_RS01430 or MetaCyc_GI40_284_MONOMER

10. alpha-D-Glucose 6-phosphate ketol-isomerase, EC 5.3.1.9
   beta-D-fructofuranose 6-phosphate(2-) ⇌ alpha-D-glucose 6-phosphate(2-)  (intracellular)
   Genes: ACL_RS06720 or MetaCyc_GI40_1358_MONOMER

11. ATP:D-fructose 6-phosphotransferase, EC 2.7.1.1, 2.7.1.4
   H(+) + ADP + beta-D-fructofuranose 6-phosphate(2-) ⇌ beta-D-fructofuranose + ATP  (intracellular)
   Genes: ACL_RS02070

12. L-glutamine:D-fructose-6-phosphate isomerase (deaminating), EC 2.6.1.16
   L-glutamine zwitterion + beta-D-fructofuranose 6-phosphate(2-) ⇌ 2-ammonio-2-deoxy-D-glucopyranose 6-phosphate(1-) + L-glutamate  (intracellular)
   Genes: nagB or ACL_RS01430 or MetaCyc_GI40_282_MONOMER

13. UDP-N-acetyl-D-glucosamine 2-epimerase, EC 3.2.1.-, 3.2.1.183, 5.1.3.14
   H2O + UDP-N-acetyl-alpha-D-glucosamine(2-) ⇌ H(+) + UDP + N-acetyl-alpha-D-mannosamine  (intracellular)
   Genes: wecB or wecB

14. UDP-N-acetyl-D-glucosamine 2-epimerase, EC 5.1.3.14
   UDP-N-acetyl-alpha-D-glucosamine(2-) ⇌ UDP-N-acetyl-alpha-D-mannosamine  (intracellular)
   Genes: wecB or wecB or MetaCyc_GI40_1039_MONOMER or MetaCyc_GI40_1043_MONOMER

15. N-acetylmuramate 6-phosphate hydro-lyase (N-acetyl-D-glucosamine 6-phosphate forming), EC 4.2.1.126
   (R)-lactate + N-acetyl-D-glucosamine 6-phosphate ⇌ N-acetyl-beta-muramate 6-phosphate + H2O  (intracellular)
   Genes: murQ

16. chitobiose N-acetylglucosaminohydrolase, EC 3.2.1.52
   N,N'-diacetylchitobiose + H2O ⇌ 2 N-acetyl-D-glucosamine  (intracellular)
   Genes: nagZ

17. D-Mannitol:NAD+ 2-oxidoreductase, EC 3.2.1.14
   H2O + chitin ⇌ N-acetyl-D-glucosamine + chitin  (intracellular)
   Genes: ACL_RS06345

18. [1,4-(N-Acetyl-beta-D-glucosaminyl)]n glycanohydrolase, EC 3.2.1.14
   H2O + chitin ⇌ N-acetyl-D-glucosaminide + chitin  (intracellular)
   Genes: ACL_RS06345

Genes: ACL_RS06720, MetaCyc_GI40_1358_MONOMER, ACL_RS04200, MetaCyc_GI40_849_MONOMER, MetaCyc_GI40_1062_MONOMER, ACL_RS04150, MetaCyc_GI40_839_MONOMER, ACL_RS02070, galE, MetaCyc_GI40_1052_MONOMER, ACL_RS02605, MetaCyc_GI40_519_MONOMER, glmU, MetaCyc_GI40_1036_MONOMER, wecB, nagB, ACL_RS01430, MetaCyc_GI40_284_MONOMER, ACL_RS05130, MetaCyc_GI40_1037_MONOMER, MetaCyc_GI40_1039_MONOMER, MetaCyc_GI40_1043_MONOMER, murQ, nagZ, ACL_RS06345, MetaCyc_GI40_282_MONOMER

Subsystem: Amino sugar and nucleotide sugar metabolism